Homologous recombination - Salmonella enterica subsp. enterica serovar Gallinarum/pullorum RKS5078
KEGG pathway sel03440
Organism: Salmonella enterica subsp. enterica serovar Gallinarum/pullorum RKS5078 (Prokaryotes > Bacteria > Enterobacteria > Salmonella)
Projected from a reference pathway through KEGG orthologs, so not all of it need apply to this organism.
Class: Genetic Information Processing > Replication and repair

Genes:
* pnp (SPUL_3291): polynucleotide phosphorylase [K00962; EC 2.7.7.8]
* ruvC (SPUL_1782): crossover junction endodeoxyribonuclease [K01159; EC 3.1.21.10]
* dnaB (SPUL_4236): replicative DNA helicase [K02314; EC 5.6.2.3]
* dnaC (SPUL_4535): DNA replication protein DnaC [K02315]
* dnaG (SPUL_3223): DNA primase [K02316; EC 2.7.7.101]
* dnaT (SPUL_4536): primosomal protein I [K02317]
* polA (SPUL_3671): DNA polymerase I [K02335; EC 2.7.7.7]
* dnaE (SPUL_0251): DNA polymerase III, alpha chain [K02337; EC 2.7.7.7]
* dnaN (SPUL_3729): DNA polymerase III beta-subunit [K02338; EC 2.7.7.7]
* holC (SPUL_4453): DNA polymerase III, chi subunit [K02339; EC 2.7.7.7]
* holA (SPUL_2314): DNA polymerase III, delta subunit [K02340; EC 2.7.7.7]
* holB (SPUL_1002): DNA polymerase III, delta' subunit [K02341; EC 2.7.7.7]
* dnaQ (SPUL_2718): DNA polymerase III epsilon subunit [K02342; EC 2.7.7.7]
* dnaX (SPUL_2479): DNA polymerase III subunits gamma and tau [K02343; EC 2.7.7.7]
* SPUL_4547: ribosomal-protein-alanine acetyltransferase [K02344; EC 2.7.7.7]
* holE (SPUL_1760): DNA polymerase III, theta subunit [K02345; EC 2.7.7.7]
* priB (SPUL_4382): primosomal replication protein N [K02686]
* ssb (SPUL_4246): single-strand DNA-binding protein [K03111]
* topB (SPUL_1112): DNA topoisomerase III [K03169; EC 5.6.2.1]
* sbcC (SPUL_2576): exonuclease SbcC [K03546]
* sbcD (SPUL_2575): exonuclease SbcD [K03547]
* ruvA (SPUL_1779): Holliday junction DNA helicase [K03550]
* ruvB (SPUL_1778): Holliday junction DNA helicase [K03551; EC 5.6.2.4]
* recA (SPUL_2823): recombinase A [K03553]
* SPUL_2822: putative regulatory protein [K03565]
* recD (SPUL_3001): exonuclease V alpha-subunit [K03581; EC 3.1.11.5]
* recB (SPUL_3002): exonuclease V subunit [K03582; EC 3.1.11.5]
* recC (SPUL_3004): exonuclease V subunit [K03583; EC 3.1.11.5]
* recO (SPUL_0294): DNA repair protein recO [K03584]
* recF (SPUL_3730): recF protein [K03629]
* recN (SPUL_2749): DNA repair protein [K03631]
* recQ (SPUL_3474): ATP-dependent DNA helicase [K03654; EC 5.6.2.4]
* recG (SPUL_3819): ATP-dependent DNA helicase [K03655; EC 5.6.2.4]
* uvrD (SPUL_3481): DNA helicase II [K03657; EC 5.6.2.4]
* priA (SPUL_3567): primosomal protein replication factor [K04066; EC 5.6.2.4]
* priC (SPUL_2482): primosomal replication protein N [K04067]
* recR (SPUL_2477): recombination protein RecR [K06187]
* recJ (SPUL_3041): single-stranded DNA-specific exonuclease [K07462; EC 3.1.-.-]
